AGORA2 Shigella flexneri K 218: Phenylalanine metabolism
Organism: Shigella flexneri K 218
16 reactions and 22 genes.

reaction | equation | compartment | EC | gene rule | PMID
Cinnamate dioxygenase | trans-Cinnamate + H+ + NADH + O2 → cis-3-(3-carboxyethenyl)-3,5-cyclohexadiene-1,2-diol + NAD+ | cytosol | 1.14.12.19, 1.14.12.- | SFK218_RS17790 or SFK218_RS17795 | -
2,3-dihydroxycinnamate dehydrogenase | cis-3-(3-carboxyethenyl)-3,5-cyclohexadiene-1,2-diol + NAD+ → 2,3-dihydroxicinnamic acid + H+ + NADH | cytosol | 1.3.1.87 | SFK218_RS17805 | -
3-deoxy-D-arabino-heptulosonate 7-phosphate synthetase | D-Erythrose 4-phosphate + H2O + Phosphoenolpyruvate → 2-Dehydro-3-deoxy-D-arabino-heptonate 7-phosphate + phosphate | cytosol | 4.1.2.15 | unknown gene and (SFK218_RS04535 or SFK218_RS18215 or SFK218_RS12120) and unknown gene | -
3-dehydroquinate synthase | 2-Dehydro-3-deoxy-D-arabino-heptonate 7-phosphate → 3-Dehydroquinate + phosphate | cytosol | 4.2.3.4 | SFK218_RS26465 | -
3-dehydroquinate dehydratase, irreversible | 3-Dehydroquinate → 3-Dehydroshikimate + H2O | cytosol | 4.2.1.10 | SFK218_RS13285 | -
shikimate dehydrogenase | 3-Dehydroshikimate + H+ + NADPH ⇌ NADP+ + Shikimate | cytosol | 1.1.1.25 | SFK218_RS23255 or SFK218_RS13280 | -
shikimate kinase | ATP + Shikimate → ADP + H+ + Shikimate 5-phosphate | cytosol | 2.7.1.71 | 766146.3.5328_1.peg or 766146.3.692_3.peg | -
3-phosphoshikimate 1-carboxyvinyltransferase | Phosphoenolpyruvate + Shikimate 5-phosphate ⇌ 5-O-(1-Carboxyvinyl)-3-phosphoshikimate + phosphate | cytosol | 2.5.1.19 | 766146.3.1344_6.peg | -
chorismate synthase | 5-O-(1-Carboxyvinyl)-3-phosphoshikimate → chorismate + phosphate | cytosol | 4.2.3.5 | 766146.3.3397.peg | -
chorismate mutase | chorismate → Prephenate | cytosol | 5.4.99.5 | 766146.3.3693_10_13.peg or 766146.3.3694_10_23.peg | -
L-arogenate:2-oxoglutarate aminotransferase | L-Arogenate + Oxaloacetate ⇌ L-aspartate + Prephenate | cytosol | 2.6.1.57 | 766146.3.3030_20.peg or 766146.3.3031_20.peg or 766146.3.4422_16.peg | -
prephenate dehydratase | H+ + Prephenate → CO2 + H2O + keto-phenylpyruvate | cytosol | 4.2.1.51 | 766146.3.3693_10_13.peg | -
Phenylalanine Transaminase | 2-Oxoglutarate + L-phenylalanine ⇌ L-glutamate + keto-phenylpyruvate | cytosol | 2.6.1.1, 2.6.1.42, 2.6.1.5, 2.6.1.57, 2.6.1.58, 2.6.1.9 | 766146.3.3030_20.peg or 766146.3.3031_20.peg or 766146.3.4422_16.peg | -
Phenylpyruvate:Oxygen Oxidoreductase (Hydroxylating, Decarboxylating) | O2 + keto-phenylpyruvate → 2-Hydroxyphenylacetate + CO2 | cytosol | 1.13.11.27 | SFK218_RS00895 | -
Phenylpropanoate Dioxygenase | H+ + NADH + O2 + Phenylpropanoate → cis-3-(3-carboxyethyl)-3,5-cyclohexadiene-1,2-diol + NAD+ | cytosol | 1.14.12.19 | SFK218_RS17790 or SFK218_RS17795 or (SFK218_RS17800 and SFK218_RS17810) | -
2,3-dihydroxyphenylpropionate dehydrogenase | cis-3-(3-carboxyethyl)-3,5-cyclohexadiene-1,2-diol + NAD+ → 3-(2,3-Dihydroxyphenyl)propanoate + H+ + NADH | cytosol | 1.3.1.87 | SFK218_RS17805 | -